heme b biosynthesis II (oxygen-independent) in an organism or community that the file does not name
Subsystem of SGB_006 (petemeng/metagenomics-best-practices), a genome-scale metabolic model of an organism or community that the file does not name. It holds 4 reactions and 3 genes.

1. protoheme ferro-lyase (protoporphyrin-forming), EC 4.98.1.1
   Fe2+ + Protoporphyrin ⇌ 2 H+ + Heme  (cytosol)
   Genes: SGB_006__k141_28838_11

2. Uroporphyrinogen-III carboxy-lyase, EC 4.1.1.37
   4 H+ + UroporphyrinogenIII → 4 CO2 + CoproporphyrinogenIII  (cytosol)
   Genes: SGB_006__k141_34136_1

3. coproporphyrinogen-III:S-adenosyl-L-methionine oxidoreductase(decarboxylating), EC 1.3.98.3
   2 S-Adenosyl-L-methionine + CoproporphyrinogenIII → 2 CO2 + 2 L-Methionine + ProtoporphyrinogenIX + 2 5'-Deoxyadenosine  (cytosol)
   Genes: SGB_006__k141_11239_11

4. Uroporphyrinogen I carboxy-lyase, EC 4.1.1.37
   4 H+ + UroporphyrinogenI → 4 CO2 + CoproporphyrinogenI  (cytosol)
   Genes: SGB_006__k141_34136_1